SRR9222456.asm1 (Gibbons-Lab/2021_microbiome_course_data): Valine, leucine, and isoleucine metabolism
Organism: an organism or community that the file does not name
22 reactions and 10 genes.
The model file names no subsystems; reactions are grouped by the subsystem or pathway that their identifiers have in BiGG, VMH, KEGG or MetaCyc, so a group may be only a fragment of its pathway.

1. 3-hydroxyisobutyryl-CoA hydrolase (3HBCOAHL), EC 3.1.2.4
   (S)-3-Hydroxyisobutyryl-CoA + H2O => 3-Hydroxy-2-methylpropanoate + CoA + H+  (cytosol)

2. 3-hydroxyisobutyrate dehydrogenase (HIBDkt), EC 1.1.1.35
   3-Hydroxy-2-methylpropanoate + NAD+ => H+ + (S)-Methylmalonate semialdehyde + NADH  (cytosol)
   Genes: k79_45_26

3. L 3 aminoisobutyrate transaminase (3AIBT2)
   L-Alanine + (S)-Methylmalonate semialdehyde <=> L-3-Amino-isobutanoate + Pyruvate  (cytosol)

4. Valine-pyruvate aminotransferase (VPAMTr), EC 2.6.1.66
   3-Methyl-2-oxobutanoate + L-Alanine <=> Pyruvate + L-Valine  (cytosol)
   Genes: k79_109_12

5. 2-aceto-2-hydroxybutanoate synthase (ACHBS), EC 2.2.1.6
   2-Oxobutanoate + H+ + Pyruvate => (S)-2-Aceto-2-hydroxybutanoate + CO2  (cytosol)

6. Ketol-acid reductoisomerase (2-Acetolactate) (KARA2), EC 1.1.1.86
   (S)-2-Aceto-2-hydroxybutanoate + H+ + NADPH <=> (R)-2,3-Dihydroxy-3-methylpentanoate + NADP+  (cytosol)

7. Dihydroxy-acid dehydratase (2,3-dihydroxy-3-methylpentanoate) (DHAD2), EC 4.2.1.9
   (R)-2,3-Dihydroxy-3-methylpentanoate => (S)-3-Methyl-2-oxopentanoate + H2O  (cytosol)

8. Isoleucine transaminase (ILETA), EC 2.6.1.42
   2-Oxoglutarate + L-Isoleucine <=> (S)-3-Methyl-2-oxopentanoate + L-Glutamate  (cytosol)
   Genes: k79_14_51

9. Leucine transaminase (LEUTA), EC 2.6.1.42, 2.6.1.6, 2.6.1.67
   2-Oxoglutarate + L-Leucine <=> 4-Methyl-2-oxopentanoate + L-Glutamate  (cytosol)
   Genes: k79_14_51

10. Valine transaminase (VALTA), EC 2.6.1.42, 2.6.1.6
   2-Oxoglutarate + L-Valine <=> 3-Methyl-2-oxobutanoate + L-Glutamate  (cytosol)
   Genes: k79_14_51

11. 2-isopropylmalate synthase (IPPS), EC 2.3.3.13
   3-Methyl-2-oxobutanoate + Acetyl-CoA + H2O => 3-Carboxy-3-hydroxy-4-methylpentanoate + CoA + H+  (cytosol)
   Genes: k79_65_8

12. 2-isopropylmalate hydratase (IPPMIb), EC 4.2.1.33
   2-Isopropylmaleate + H2O <=> 3-Carboxy-3-hydroxy-4-methylpentanoate  (cytosol)
   Genes: k79_65_9

13. Acetolactate synthase (ACLS), EC 2.2.1.6
   H+ + 2 Pyruvate => (S)-2-Acetolactate + CO2  (cytosol)

14. Ketol-acid reductoisomerase (2,3-dihydroxy-3-methylbutanoate) (KARA1), EC 1.1.1.383, 1.1.1.86
   (R)-2,3-Dihydroxy-3-methylbutanoate + NADP+ <=> (S)-2-Acetolactate + H+ + NADPH  (cytosol)

15. Acyl CoA dehydrogenase  isobutyryl CoA (ACOADH2), EC 1.3.99.2
   2 Isobutyryl-CoA + O2 => 2 2-Methylprop-2-enoyl-CoA + 2 H2O  (cytosol)

16. IBHH
   2 methylbutyraldehyde + NADH <=> H+ + Isobutanol + NAD+  (cytosol)
   Genes: k79_138_18 or k79_46_78

17. 3-isopropylmalate dehydrogenase (IPMD), EC 1.1.1.85
   3-Carboxy-2-hydroxy-4-methylpentanoate + NAD+ => 3-Carboxy-4-methyl-2-oxopentanoate + H+ + NADH  (cytosol)
   Genes: k79_65_10

18. 2-Oxo-4-methyl-3-carboxypentanoate decarboxylation (OMCDC), EC 1.1.1.85
   3-Carboxy-4-methyl-2-oxopentanoate + H+ => 4-Methyl-2-oxopentanoate + CO2  (cytosol)
   Genes: k79_14_51 or k79_65_10 (can also be spontaneous)

19. 3-isopropylmalate dehydratase (IPPMIa), EC 4.2.1.33
   3-Carboxy-2-hydroxy-4-methylpentanoate <=> 2-Isopropylmaleate + H2O  (cytosol)
   Genes: k79_65_9

20. Methylmalonate semialdehyde dehydrogenase (MMSAD1), EC 1.2.1.27
   2-Methyl-3-oxopropanoate + CoA + NAD+ => CO2 + NADH + Propanoyl-CoA  (cytosol)

21. L-threonine deaminase (THRD_L), EC 4.3.1.19
   L-Threonine => 2-Oxobutanoate + Ammonium  (cytosol)
   Genes: k79_135_15 or k79_152_26

22. Dihydroxy-acid dehydratase (2,3-dihydroxy-3-methylbutanoate) (DHAD1), EC 4.2.1.9
   (R)-2,3-Dihydroxy-3-methylbutanoate => 3-Methyl-2-oxobutanoate + H2O  (cytosol)

Genes: k79_45_26, k79_138_18, k79_46_78, k79_14_51, k79_65_10, k79_65_9, k79_65_8, k79_135_15, k79_152_26, k79_109_12